# Nucleotide metabolism - Halothermothrix orenii
KEGG pathway hor01232
Organism: Halothermothrix orenii (Prokaryotes > Bacteria > Clostridia > Halothermothrix)
Derived from the reference map by orthology, which does not show that the pathway is active here.
Class: Pathway map

[Guanine ribonucleotide biosynthesis, IMP => GDP,GTP (module M00050, partly present)]
(1) IMP => Xanthosine 5'-phosphate. IMP + NAD+ + H2O <=> Xanthosine 5'-phosphate + NADH + H+ (R01130, EC 1.1.1.205). Catalysed by IMP dehydrogenase: Hore_20480.
(2) Xanthosine 5'-phosphate => GMP. ATP + Xanthosine 5'-phosphate + Ammonia <=> AMP + Diphosphate + GMP (R01230, EC 6.3.5.2). Catalysed by GMP synthase (glutamine-hydrolysing): Hore_02020. Alternatively: ATP + Xanthosine 5'-phosphate + L-Glutamine + H2O <=> AMP + Diphosphate + GMP + L-Glutamate (R01231, EC 6.3.5.2). Catalysed by GMP synthase (glutamine-hydrolysing): Hore_02020.
(3) GMP <=> GDP. ATP + GMP <=> ADP + GDP (R00332, EC 2.7.4.8). Catalysed by guanylate kinase: Hore_09810.
(4) GDP <=> GTP. Reaction R00330. No gene is listed for this step.

[Pyrimidine deoxyribonucleotide biosynthesis, UDP => dTTP (module M00938, partly present)]
(1) UDP <=> dUDP. dUDP + Thioredoxin disulfide + H2O <=> Thioredoxin + UDP (R02018, EC 1.17.4.1). Catalysed by ribonucleoside-diphosphate reductase alpha chain: Hore_22200.
(2) dUDP <=> dUTP. Reaction R02331. No gene is listed for this step.
(3) dUTP => dUMP. dUTP + H2O <=> dUMP + Diphosphate (R02100, EC 3.6.1.23). Catalysed by dUTP diphosphatase: Hore_07970.
(4) dUMP => dTMP. 5,10-Methylenetetrahydrofolate + dUMP + NADPH + H+ <=> Tetrahydrofolate + dTMP + NADP+ (R06613, EC 2.1.1.148). Catalysed by thymidylate synthase (FAD): Hore_00980.
(5) dTMP => dTDP. ATP + dTMP <=> ADP + dTDP (R02094, EC 2.7.4.9). Catalysed by dTMP kinase: Hore_20380.
(6) dTDP <=> dTTP. Reaction R02093. No gene is listed for this step.

[Adenine ribonucleotide degradation, AMP => Urate (module M00958, partly present)]
(1) AMP => IMP. Reaction R00181. No gene is listed for this step.
(2) IMP => Inosine. IMP + H2O <=> Inosine + Orthophosphate (R01126, EC 3.1.3.5). Catalysed by 5'/3'-nucleotidase: Hore_08830.
(3) From the substrate of step 1: AMP => Adenosine. AMP + H2O <=> Adenosine + Orthophosphate (R00183, EC 3.1.3.5). Catalysed by 5'/3'-nucleotidase: Hore_08830.
(4) Adenosine => Inosine. Adenosine + H2O <=> Inosine + Ammonia (R01560, EC 3.5.4.4). Catalysed by purine-nucleoside/S-methyl-5'-thioadenosine phosphorylase / adenosine deaminase: Hore_09200.
(5) Inosine <=> Hypoxanthine. Inosine + Orthophosphate <=> Hypoxanthine + alpha-D-Ribose 1-phosphate (R01863, EC 2.4.2.1). Catalysed by purine-nucleoside phosphorylase: Hore_06960; purine-nucleoside/S-methyl-5'-thioadenosine phosphorylase / adenosine deaminase: Hore_09200.
(6) Hypoxanthine => Xanthine. Reaction R01768 or R01769. No gene is listed for this step.
(7) Xanthine => Urate. Reaction R02103 or R02107. No gene is listed for this step.

[Adenine ribonucleotide biosynthesis, IMP => ADP,ATP (module M00049, partly present)]
(1) IMP => N6-(1,2-Dicarboxyethyl)-AMP. GTP + IMP + L-Aspartate <=> GDP + Orthophosphate + N6-(1,2-Dicarboxyethyl)-AMP (R01135, EC 6.3.4.4). Catalysed by adenylosuccinate synthase: Hore_23100.
(2) N6-(1,2-Dicarboxyethyl)-AMP => AMP. N6-(1,2-Dicarboxyethyl)-AMP <=> Fumarate + AMP (R01083, EC 4.3.2.2). Catalysed by adenylosuccinate lyase: Hore_22170, Hore_23110.
(3) AMP <=> ADP. ATP + AMP <=> 2 ADP (R00127, EC 2.7.4.3). Catalysed by adenylate kinase: Hore_01370.
(4) ADP <=> ATP. Reaction R00331. No gene is listed for this step.

[Pyrimidine ribonucleotide biosynthesis, UMP => UDP/UTP,CDP/CTP (module M00052, partly present)]
(1) UMP <=> UDP. ATP + UMP <=> ADP + UDP (R00158, EC 2.7.4.22). Catalysed by uridylate kinase: Hore_07670.
(2) UDP <=> UTP. Reaction R00156. No gene is listed for this step.
(3) UTP => CTP. ATP + UTP + Ammonia <=> ADP + Orthophosphate + CTP (R00571, EC 6.3.4.2). Catalysed by CTP synthase: Hore_18060. Alternatively: ATP + UTP + L-Glutamine + H2O <=> ADP + Orthophosphate + CTP + L-Glutamate (R00573, EC 6.3.4.2). Catalysed by CTP synthase: Hore_18060.
(4) CTP <=> CDP. Reaction R00570. No gene is listed for this step.

[Guanine ribonucleotide degradation, GMP => Urate (module M00959, partly present)]
(1) GMP => Guanosine. GMP + H2O <=> Guanosine + Orthophosphate (R01227, EC 3.1.3.5). Catalysed by 5'/3'-nucleotidase: Hore_08830.
(2) Guanosine <=> Guanine. Guanosine + Orthophosphate <=> Guanine + alpha-D-Ribose 1-phosphate (R02147, EC 2.4.2.1). Catalysed by purine-nucleoside phosphorylase: Hore_06960; purine-nucleoside/S-methyl-5'-thioadenosine phosphorylase / adenosine deaminase: Hore_09200.
(3) Guanine => Xanthine. Reaction R01676. No gene is listed for this step.
(4) Xanthine => Urate. Reaction R02103 or R02107. No gene is listed for this step.

[Further reactions]
  ADP => dADP. dADP + Thioredoxin disulfide + H2O <=> Thioredoxin + ADP (R02017, EC 1.17.4.1). Catalysed by ribonucleoside-diphosphate reductase alpha chain: Hore_22200.
  GDP => dGDP. dGDP + Thioredoxin disulfide + H2O <=> GDP + Thioredoxin (R02019, EC 1.17.4.1). Catalysed by ribonucleoside-diphosphate reductase alpha chain: Hore_22200.
  CDP => dCDP. dCDP + Thioredoxin disulfide + H2O <=> Thioredoxin + CDP (R02024, EC 1.17.4.1). Catalysed by ribonucleoside-diphosphate reductase alpha chain: Hore_22200.
  Adenine <=> AMP. AMP + Diphosphate <=> Adenine + 5-Phospho-alpha-D-ribose 1-diphosphate (R00190, EC 2.4.2.7). Catalysed by adenine phosphoribosyltransferase: Hore_12200.
  Hypoxanthine => IMP. IMP + Diphosphate <=> Hypoxanthine + 5-Phospho-alpha-D-ribose 1-diphosphate (R01132, EC 2.4.2.8). Catalysed by hypoxanthine phosphoribosyltransferase: Hore_00570.
  dGTP => Deoxyguanosine. dGTP + H2O <=> Deoxyguanosine + Triphosphate (R01856, EC 3.1.5.1). Catalysed by dGTPase: Hore_12420.
  dGMP => Deoxyguanosine. dGMP + H2O <=> Deoxyguanosine + Orthophosphate (R01968, EC 3.1.3.5). Catalysed by 5'/3'-nucleotidase: Hore_08830.
  Deoxyguanosine <=> Guanine. Deoxyguanosine + Orthophosphate <=> Guanine + 2-Deoxy-D-ribose 1-phosphate (R01969, EC 2.4.2.1). Catalysed by purine-nucleoside phosphorylase: Hore_06960.
  Guanine => GMP. GMP + Diphosphate <=> Guanine + 5-Phospho-alpha-D-ribose 1-diphosphate (R01229, EC 2.4.2.8). Catalysed by hypoxanthine phosphoribosyltransferase: Hore_00570.
  dGMP <=> dGDP. ATP + dGMP <=> ADP + dGDP (R02090, EC 2.7.4.8). Catalysed by guanylate kinase: Hore_09810.
  Uracil => UMP. UMP + Diphosphate <=> Uracil + 5-Phospho-alpha-D-ribose 1-diphosphate (R00966, EC 2.4.2.9). Catalysed by uracil phosphoribosyltransferase: Hore_17920; pyrimidine operon attenuation protein / uracil phosphoribosyltransferase: Hore_09350.
  UMP => Uridine. UMP + H2O <=> Uridine + Orthophosphate (R00963, EC 3.1.3.5). Catalysed by 5'/3'-nucleotidase: Hore_08830.
  Uridine => UMP. ATP + Uridine <=> ADP + UMP (R00964, EC 2.7.1.48). Catalysed by uridine kinase: Hore_10770, Hore_12970.
  Uridine => UMP. GTP + Uridine <=> GDP + UMP (R00968, EC 2.7.1.48). Catalysed by uridine kinase: Hore_10770, Hore_12970.
  Uridine <=> Uracil. Uridine + Orthophosphate <=> Uracil + alpha-D-Ribose 1-phosphate (R01876, EC 2.4.2.2). Catalysed by pyrimidine-nucleoside phosphorylase: Hore_06970.
  CMP => Cytidine. CMP + H2O <=> Cytidine + Orthophosphate (R00511, EC 3.1.3.5). Catalysed by 5'/3'-nucleotidase: Hore_08830.
  Cytidine => CMP. ATP + Cytidine <=> ADP + CMP (R00513, EC 2.7.1.48). Catalysed by uridine kinase: Hore_10770, Hore_12970.
  CMP <=> CDP. ATP + CMP <=> ADP + CDP (R00512, EC 2.7.4.25). Catalysed by CMP/dCMP kinase: Hore_10390.
  Cytidine => CMP. GTP + Cytidine <=> GDP + CMP (R00517, EC 2.7.1.48). Catalysed by uridine kinase: Hore_10770, Hore_12970.
  Cytidine => Uridine. Cytidine + H2O <=> Uridine + Ammonia (R01878, EC 3.5.4.5). Catalysed by cytidine deaminase: Hore_12520.
  Cytidine <=> Cytosine. Cytidine + Orthophosphate <=> Cytosine + alpha-D-Ribose 1-phosphate (R02296, EC 2.4.2.2). Catalysed by pyrimidine-nucleoside phosphorylase: Hore_06970.
  dUMP => dUDP. ATP + dUMP <=> ADP + dUDP (R02098, EC 2.7.4.9). Catalysed by dTMP kinase: Hore_20380.
  dUMP => Deoxyuridine. dUMP + H2O <=> Deoxyuridine + Orthophosphate (R02102, EC 3.1.3.5). Catalysed by 5'/3'-nucleotidase: Hore_08830.
  Deoxyuridine => dUMP. ATP + Deoxyuridine <=> ADP + dUMP (R02099, EC 2.7.1.21). Catalysed by thymidine kinase: Hore_17990.
  dCMP => Deoxycytidine. dCMP + H2O <=> Deoxycytidine + Orthophosphate (R01664, EC 3.1.3.5). Catalysed by 5'/3'-nucleotidase: Hore_08830.
  dCMP <=> dCDP. ATP + dCMP <=> ADP + dCDP (R01665, EC 2.7.4.25). Catalysed by CMP/dCMP kinase: Hore_10390.
  Deoxycytidine => Deoxyuridine. Deoxycytidine + H2O <=> Deoxyuridine + Ammonia (R02485, EC 3.5.4.5). Catalysed by cytidine deaminase: Hore_12520.
  dCTP => dUTP. dCTP + H2O <=> dUTP + Ammonia (R02325, EC 3.5.4.13). Catalysed by dCTP deaminase: Hore_01700.
  dTMP => Thymidine. dTMP + H2O <=> Thymidine + Orthophosphate (R01569, EC 3.1.3.5). Catalysed by 5'/3'-nucleotidase: Hore_08830.
  Thymidine => dTMP. ATP + Thymidine <=> ADP + dTMP (R01567, EC 2.7.1.21). Catalysed by thymidine kinase: Hore_17990.
  Thymidine <=> Thymine. Thymidine + Orthophosphate <=> Thymine + 2-Deoxy-D-ribose 1-phosphate (R01570, EC 2.4.2.2). Catalysed by pyrimidine-nucleoside phosphorylase: Hore_06970.
  dTTP => dTMP. dTTP + H2O <=> dTMP + Diphosphate (R11323, EC 3.6.1.-). Catalysed by nucleoside triphosphate pyrophosphatase: Hore_14260.
  Adenosine <=> Adenine. Adenosine + Orthophosphate <=> Adenine + alpha-D-Ribose 1-phosphate (R01561, EC 2.4.2.1). Catalysed by purine-nucleoside phosphorylase: Hore_06960; purine-nucleoside/S-methyl-5'-thioadenosine phosphorylase / adenosine deaminase: Hore_09200.
  Xanthine => Xanthosine 5'-phosphate. Xanthosine 5'-phosphate + Diphosphate <=> Xanthine + 5-Phospho-alpha-D-ribose 1-diphosphate (R02142, EC 2.4.2.8). Catalysed by hypoxanthine phosphoribosyltransferase: Hore_00570.
  Xanthosine 5'-phosphate => Xanthosine. Xanthosine 5'-phosphate + H2O <=> Xanthosine + Orthophosphate (R02719, EC 3.1.3.5). Catalysed by 5'/3'-nucleotidase: Hore_08830.
  Xanthosine <=> Xanthine. Xanthosine + Orthophosphate <=> Xanthine + alpha-D-Ribose 1-phosphate (R02297, EC 2.4.2.1). Catalysed by purine-nucleoside phosphorylase: Hore_06960.
  ATP => ADP. ATP + H2O <=> ADP + Orthophosphate (R00086, EC 3.6.1.15). Catalysed by nucleoside-triphosphatase: Hore_19950.
  ATP => dATP. ATP + Formate <=> dATP + CO2 + H2O (R11634, EC 1.1.98.6). Catalysed by ribonucleoside-triphosphate reductase (formate): Hore_11050.
  GTP => dGTP. GTP + Formate <=> dGTP + CO2 + H2O (R11633, EC 1.1.98.6). Catalysed by ribonucleoside-triphosphate reductase (formate): Hore_11050.
  UTP => UMP. UTP + H2O <=> UMP + Diphosphate (R00662, EC 3.6.1.-). Catalysed by nucleoside triphosphate pyrophosphatase: Hore_14260.
  UTP => dUTP. UTP + Formate <=> dUTP + CO2 + H2O (R11635, EC 1.1.98.6). Catalysed by ribonucleoside-triphosphate reductase (formate): Hore_11050.
  CTP => CMP. CTP + H2O <=> CMP + Diphosphate (R00515, EC 3.6.1.-). Catalysed by nucleoside triphosphate pyrophosphatase: Hore_14260.
  CTP => dCTP. CTP + Formate <=> dCTP + CO2 + H2O (R11636, EC 1.1.98.6). Catalysed by ribonucleoside-triphosphate reductase (formate): Hore_11050.
  XTP => Xanthosine 5'-phosphate. XTP + H2O <=> Xanthosine 5'-phosphate + Diphosphate (R02720, EC 3.6.1.66). Catalysed by XTP/dITP diphosphohydrolase: Hore_15380.
  dITP => 2'-Deoxyinosine 5'-phosphate. dITP + H2O <=> 2'-Deoxyinosine 5'-phosphate + Diphosphate (R03531, EC 3.6.1.66). Catalysed by XTP/dITP diphosphohydrolase: Hore_15380.
  2'-Deoxyinosine 5'-phosphate => Deoxyinosine. 2'-Deoxyinosine 5'-phosphate + H2O <=> Deoxyinosine + Orthophosphate (R12958, EC 3.1.3.5). Catalysed by 5'/3'-nucleotidase: Hore_08830.
  Deoxyinosine <=> Hypoxanthine. Deoxyinosine + Orthophosphate <=> Hypoxanthine + 2-Deoxy-D-ribose 1-phosphate (R02748, EC 2.4.2.1). Catalysed by purine-nucleoside phosphorylase: Hore_06960.
  dAMP <=> dADP. ATP + dAMP <=> ADP + dADP (R01547, EC 2.7.4.3). Catalysed by adenylate kinase: Hore_01370.
  dAMP => Deoxyadenosine. dAMP + H2O <=> Deoxyadenosine + Orthophosphate (R02088, EC 3.1.3.5). Catalysed by 5'/3'-nucleotidase: Hore_08830.
  Deoxyadenosine <=> Adenine. Deoxyadenosine + Orthophosphate <=> Adenine + 2-Deoxy-D-ribose 1-phosphate (R02557, EC 2.4.2.1). Catalysed by purine-nucleoside phosphorylase: Hore_06960.
